Cardiolipin Biosynthesis CL(14:0/16:1(9Z)/18:4(6Z,9Z,12Z,15Z)/16:1(9Z)) (SMP0274591)

Organism: Mus musculus
Category: Metabolite Pathway / Metabolic

Description
Cardiolipin (CL) is an important component of the inner mitochondrial membrane where it constitutes about 20% of the total lipid composition. It is essential for the optimal function of numerous enzymes that are involved in mitochondrial energy metabolism (Wikipedia). Cardiolipin biosynthesis occurs mainly in the mitochondria, but there also exists an alternative synthesis route for CDP-diacylglycerol that takes place in the endoplasmic reticulum. This second route may supplement this pathway. All membrane-localized enzymes are coloured dark green in the image. First, dihydroxyacetone phosphate (or glycerone phosphate) from glycolysis is used by the cytosolic enzyme glycerol-3-phosphate dehydrogenase [NAD(+)] to synthesize sn-glycerol 3-phosphate. Second, the mitochondrial outer membrane enzyme glycerol-3-phosphate acyltransferase esterifies an acyl-group to the sn-1 position of sn-glycerol 3-phosphate to form 1-acyl-sn-glycerol 3-phosphate (lysophosphatidic acid or LPA). Third, the enzyme 1-acyl-sn-glycerol-3-phosphate acyltransferase converts LPA into phosphatidic acid (PA or 1,2-diacyl-sn-glycerol 3-phosphate) by esterifying an acyl-group to the sn-2 position of the glycerol backbone. PA is then transferred to the inner mitochondrial membrane to continue cardiolipin synthesis. Fourth, magnesium-dependent phosphatidate cytidylyltransferase catalyzes the conversion of PA into CDP-diacylglycerol. Fifth, CDP-diacylglycerol--glycerol-3-phosphate 3-phosphatidyltransferase synthesizes phosphatidylglycerophosphate (PGP). Sixth, phosphatidylglycerophosphatase and protein-tyrosine phosphatase dephosphorylates PGP to form phosphatidylglycerol (PG). Last, cardiolipin synthase catalyzes the synthesis of cardiolipin by transferring a phosphatidyl group from a second CDP-diacylglycerol to PG. It requires a divalent metal cation cofactor.

References
PMID 3027100, PMID 3755721, PMID 3015943, PMID 1721057, PMID 16682971, PMID 16141072